One subsystem of Path2Models BMID000000142245, a genome-scale metabolic model of Chlamydia trachomatis IU824: 26 reactions and 42 genes.
The model assigns no subsystems; reactions are grouped by the KEGG pathway of their KEGG reaction, so a group may be only a fragment of its pathway. Arrows are two-way because the pipeline did not curate directions.

reaction | equation | compartment | EC | gene rule | PMID
10-Formyltetrahydrofolate:L-methionyl-tRNA N-formyltransferase | (6S)-5,6,7,8-tetrahydrofolate + N-formylmethionyl-tRNA(fMet) <-> 10-formyltetrahydrofolate(2-) + Met-tRNA(Met) | intracellular | 2.1.2.9 | BN197_5381 | -
L-Methionine:tRNAMet ligase (AMP-forming) | H(+) + diphosphate(3-) + AMP + Met-tRNA(Met) <-> ATP + L-methionine zwitterion + tRNA(Met) | intracellular | 6.1.1.10 | BN197_0321 or MetaCyc_GJU4_33_MONOMER | -
L-Cysteine:tRNA(Cys) ligase (AMP-forming) | H(+) + ATP + L-cysteine zwitterion + tRNA(Cys) <-> diphosphate(3-) + AMP + L-cysteinyl-tRNA(Cys) | intracellular | 6.1.1.16 | BN197_7921 or MetaCyc_GJU4_831_MONOMER | -
L-glutamate:tRNA(Glu) ligase (AMP-forming) | ATP + L-glutamate + tRNA(Glu) <-> diphosphate(3-) + AMP + L-glutamyl-tRNA(Glu) | intracellular | 6.1.1.17, 6.1.1.24 | BN197_4521 or MetaCyc_GJU4_472_MONOMER | -
Glu-tRNA(Gln):L-glutamine amido-ligase(ADP-forming) | H2O + ATP + L-glutamine zwitterion + L-glutamyl-tRNA(Glu) <-> 2 H(+) + ADP + L-glutamate + Gln-tRNA(Gln) + phosphate | intracellular | 6.3.5.7 | BN197_0021 or BN197_0031 or BN197_0041 or MetaCyc_GJU4_3_MONOMER | -
L-Glutamine:tRNA(Gln) ligase (AMP-forming) | H(+) + diphosphate(3-) + AMP + Gln-tRNA(Gln) <-> ATP + L-glutamine zwitterion + tRNA(Gln) | intracellular | 6.1.1.18 | - | -
Asp-tRNA(Asn):L-glutamine amido-ligase (ADP-forming) | H2O + ATP + L-glutamine zwitterion + L-aspartyl-tRNA(Asn) <-> 2 H(+) + ADP + L-glutamate + Asn-tRNA(Asn) + phosphate | intracellular | 6.3.5.6 | BN197_0021 or BN197_0031 or BN197_0041 or MetaCyc_GJU4_3_MONOMER | -
L-Asparagine:tRNA(Asn) ligase (AMP-forming) | H(+) + diphosphate(3-) + AMP + Asn-tRNA(Asn) <-> L-asparagine zwitterion + ATP + tRNA(Asn) | intracellular | 6.1.1.22 | - | -
L-Aspartate:tRNAAsp ligase (AMP-forming) | ATP + L-aspartate(1-) + tRNA(Asn) <-> diphosphate(3-) + AMP + L-aspartyl-tRNA(Asn) | intracellular | 6.1.1.-, 6.1.1.23 | - | -
L-Aspartate:tRNA(Asp) ligase (AMP-forming) | ATP + L-aspartate(1-) + tRNA(Asp) <-> diphosphate(3-) + AMP + L-aspartyl-tRNA(Asn) | intracellular | 6.1.1.12, 6.1.1.23 | BN197_5501 or MetaCyc_GJU4_573_MONOMER | -
L-Isoleucine:tRNA(Ile) ligase (AMP-forming) | H(+) + diphosphate(3-) + AMP + L-isoleucyl-tRNA(Ile) <-> L-isoleucine zwitterion + ATP + tRNA(Ile) | intracellular | 6.1.1.5 | BN197_0191 | -
L-Histidine:tRNA(His) ligase (AMP-forming) | H(+) + diphosphate(3-) + AMP + L-histidyl-tRNA(His) <-> L-histidine zwitterion + ATP + tRNA(His) | intracellular | 6.1.1.21 | BN197_5511 or MetaCyc_GJU4_574_MONOMER | -
L-Phenylalanine:tRNA(Ala) ligase (AMP-forming) | H(+) + diphosphate(3-) + AMP + L-phenylalanyl-tRNA(Phe) <-> ATP + tRNA(Phe) + L-phenylalanine | intracellular | 6.1.1.20 | BN197_4821 or BN197_8491 or MetaCyc_GJU4_505_MONOMER or MetaCyc_GJU4_890_MONOMER | -
L-Arginine:tRNA(Arg) ligase (AMP-forming) | 2 H(+) + diphosphate(3-) + AMP + Arg-tRNA(Arg) <-> ATP + L-argininium(1+) + tRNA(Arg) | intracellular | 6.1.1.19 | BN197_4611 or MetaCyc_GJU4_481_MONOMER | -
glycine:tRNA(Gly) ligase (AMP-forming) | H(+) + diphosphate(3-) + AMP + glycyl-tRNA(Gly) <-> glycine + ATP + tRNA(Gly) | intracellular | 6.1.1.14 | BN197_8071 or MetaCyc_GJU4_846_MONOMER | -
L-Serine:tRNA(Ser) ligase (AMP-forming) | H(+) + diphosphate(3-) + AMP + L-seryl-tRNA(Ser) <-> ATP + L-serine + tRNA(Ser) | intracellular | 6.1.1.11 | BN197_7391 or MetaCyc_GJU4_770_MONOMER | -
L-serine:tRNASec ligase (AMP-forming) | H(+) + ATP + L-serine + tRNA(Sec) <-> diphosphate(3-) + AMP + L-seryl-tRNA(Sec) | intracellular | 6.1.1.11 | BN197_7391 or MetaCyc_GJU4_770_MONOMER | -
L-Valine:tRNAVal ligase (AMP-forming) | H(+) + diphosphate(3-) + AMP + L-valyl-tRNA(Val) <-> L-valine zwitterion + ATP + tRNA(Val) | intracellular | 6.1.1.9 | BN197_3021 or MetaCyc_GJU4_316_MONOMER | -
L-Alanine:tRNA(Ala) ligase (AMP-forming) | H(+) + diphosphate(3-) + AMP + Ala-tRNA(Ala) <-> ATP + L-alanine zwitterion + tRNA(Ala) | intracellular | 6.1.1.7 | BN197_7591 or MetaCyc_GJU4_794_MONOMER | -
L-Lysine:tRNALys ligase (AMP-forming) | H(+) + ATP + L-lysinium(1+) + MNXM95609 <-> diphosphate(3-) + AMP + L-lysyl-tRNA(Lys) | intracellular | 6.1.1.6 | BN197_7911 or MetaCyc_GJU4_830_MONOMER | -
L-Leucine:tRNA(Leu) ligase (AMP-forming) | H(+) + diphosphate(3-) + AMP + Leu-tRNA(Leu) <-> L-leucine zwitterion + ATP + tRNA(Leu) | intracellular | 6.1.1.4 | BN197_2081 or MetaCyc_GJU4_220_MONOMER | -
L-Threonine:tRNA(Thr) ligase (AMP-forming) | H(+) + diphosphate(3-) + AMP + L-threonyl-tRNA(Thr) <-> L-threonine zwitterion + ATP + tRNA(Thr) | intracellular | 6.1.1.3 | BN197_5891 or MetaCyc_GJU4_612_MONOMER | -
L-Tryptophan -tRNA(Trp) ligase (AMP-forming) | H(+) + diphosphate(3-) + AMP + L-tryptophyl-tRNA(Trp) <-> ATP + tRNA(Trp) + L-tryptophan zwitterion | intracellular | 6.1.1.2 | BN197_5931 or MetaCyc_GJU4_616_MONOMER | -
L-Tyrosine:tRNA(Tyr) ligase (AMP-forming) | H(+) + diphosphate(3-) + AMP + L-tyrosyl-tRNA(Tyr) <-> ATP + L-tyrosine zwitterion + tRNA(Tyr) | intracellular | 6.1.1.1 | BN197_0631 or MetaCyc_GJU4_66_MONOMER | -
L-proline:tRNA(Pro) ligase (AMP-forming) | H(+) + diphosphate(3-) + AMP + L-prolyl-tRNA(Pro) <-> L-proline + ATP + tRNA(Pro) | intracellular | 6.1.1.15 | BN197_3971 or MetaCyc_GJU4_415_MONOMER | -
L-Glutamate:tRNA(Gln) ligase (AMP-forming) | H(+) + ATP + tRNA(Gln) + L-glutamate <-> diphosphate(3-) + AMP + L-glutamyl-tRNA(Glu) | intracellular | 6.1.1.24 | MetaCyc_GJU4_472_MONOMER | -

Genes: BN197_5381, BN197_4521, MetaCyc_GJU4_472_MONOMER, BN197_0191, BN197_5511, MetaCyc_GJU4_574_MONOMER, BN197_4821, BN197_8491, MetaCyc_GJU4_505_MONOMER, MetaCyc_GJU4_890_MONOMER, BN197_4611, MetaCyc_GJU4_481_MONOMER, BN197_7921, MetaCyc_GJU4_831_MONOMER, BN197_8071, MetaCyc_GJU4_846_MONOMER, BN197_5501, MetaCyc_GJU4_573_MONOMER, BN197_7391, MetaCyc_GJU4_770_MONOMER, BN197_0321, MetaCyc_GJU4_33_MONOMER, BN197_3021, MetaCyc_GJU4_316_MONOMER, BN197_7591, MetaCyc_GJU4_794_MONOMER, BN197_7911, MetaCyc_GJU4_830_MONOMER, BN197_2081, MetaCyc_GJU4_220_MONOMER, BN197_5891, MetaCyc_GJU4_612_MONOMER, BN197_5931, MetaCyc_GJU4_616_MONOMER, BN197_0631, MetaCyc_GJU4_66_MONOMER, BN197_3971, MetaCyc_GJU4_415_MONOMER, BN197_0021, BN197_0031, BN197_0041, MetaCyc_GJU4_3_MONOMER

Subsystem: Aminoacyl-tRNA biosynthesis